One subsystem of bg11-EX_photon_e478.046-treatment_0h_30Context_Model (extrevaro/e-merlin), a genome-scale metabolic model of an organism or community that the file does not name: 11 reactions and 12 genes.
The model file names no subsystems; reactions are grouped by the subsystem or pathway that their identifiers have in BiGG, VMH, KEGG or MetaCyc, so a group may be only a fragment of its pathway.

reaction | equation | compartment | EC | gene rule | PMID
Beta-D-Glucose-6-phosphate NADP+ 1-oxoreductase | NADP+ + Beta D glucose 6 phosphate C6H11O9P => H+ + NADPH + 6-phospho-D-glucono-1,5-lactone | cytosol | 1.1.1.363, 1.1.1.49 | SGL_RS06375 | -
6-phosphogluconolactonase | H2O + 6-phospho-D-glucono-1,5-lactone => H+ + 6-Phospho-D-gluconate | cytosol | 3.1.1.31 | SGL_RS17560 | -
Phosphogluconate dehydrogenase | NADP+ + 6-Phospho-D-gluconate => NADPH + CO2 + D-Ribulose 5-phosphate | cytosol | 1.1.1.351, 1.1.1.44 | SGL_RS12985 | -
Ribulose 5-phosphate 3-epimerase | D-Ribulose 5-phosphate <=> D-Xylulose 5-phosphate | cytosol | 5.1.3.1 | SGL_RS09950 | -
Transketolase | Alpha-D-Ribose 5-phosphate + D-Xylulose 5-phosphate <=> Glyceraldehyde 3-phosphate + Sedoheptulose 7-phosphate | cytosol | 2.2.1.1 | SGL_RS05660 | -
Transketolase | D-Erythrose 4-phosphate + D-Xylulose 5-phosphate <=> Glyceraldehyde 3-phosphate + D-Fructose 6-phosphate | cytosol | 2.2.1.1 | SGL_RS05660 | -
Phosphofructokinase (s7p) | ATP C10H12N5O13P3 + Sedoheptulose 7-phosphate => ADP C10H12N5O10P2 + H+ + Sedoheptulose 1,7-bisphosphate | cytosol | 2.7.1, 2.7.1.11 | SGL_RS03255 or SGL_RS16400 | -
Sedoheptulose 1,7-bisphosphate D-glyceraldehyde-3-phosphate-lyase | Sedoheptulose 1,7-bisphosphate <=> D-Erythrose 4-phosphate + Dihydroxyacetone phosphate | cytosol | 4.1.2, 4.1.2.13 | SGL_RS11345 or SGL_RS13385 | -
Sedoheptulose-bisphosphatase | H2O + Sedoheptulose 1,7-bisphosphate => Phosphate + Sedoheptulose 7-phosphate | cytosol | 3.1.3.11, 3.1.3.37 | SGL_RS09170 | -
Ribose-5-phosphate isomerase | Alpha-D-Ribose 5-phosphate <=> D-Ribulose 5-phosphate | cytosol | 5.3.1.6 | SGL_RS10960 or SGL_RS14580 | -
Glucose 6-phosphate dehydrogenase | D-Glucose 6-phosphate + NADP+ => H+ + NADPH + 6-phospho-D-glucono-1,5-lactone | cytosol | 1.1.1.363, 1.1.1.49 | SGL_RS06375 | -

Subsystem: Pentose phosphate pathway